E. coli iJR904 (bioasp/meneco-pp): Exchange/demand reaction
Organism: an organism or community that the file does not name
103 reactions.
The model file names no subsystems; reactions are grouped by the subsystem or pathway that their identifiers have in BiGG, VMH, KEGG or MetaCyc, so a group may be only a fragment of its pathway.

Boundary reactions, extraorganism, both ways: (S)-Propane-1,2-diol; 1,5-Diaminopentane; Meso-2,6-Diaminoheptanedioate; 4-Aminobutanoate; Acetate; Acetaldehyde; N-Acetyl-D-glucosamine; N-Acetyl-D-mannosamine; N-Acetylneuraminate; Adenine; Adenosine; ala-D; ala-L; Allantoin; arab-L; arg-L; asp-L; Cob(I)alamin; Choline C5H14NO; Cyanate; cys-L; Cytidine; dad-2; Deoxycytidine; Deoxyguanosine; Deoxyinosine; Dimethyl sulfide; Deoxyuridine; Ethanol; Fe2+; Formate; D-Fructose; fuc1p-L; fuc-L; Fumarate; D-Galactose; galct-D; Galactitol; D-Galacturonate; D-Glucosamine; Gamma-butyrobetaine; D-Gluconate; D-Glucarate; D-Glucuronate; gln-L; Glycine; Glycerol 3-phosphate; Glycerol; Glycolate C2H3O3; Guanine; H2O; his-L; Hypoxanthine; ile-L; Indole; Potassium; lac-D; lac-L; Lactose C12H22O11; leu-L; mal-L; Maltose C12H22O11; Maltohexaose; D-Mannose 6-phosphate; Melibiose C12H22O11; met-D; met-L; D-Mannitol; Sodium; Nicotinate; Ammonium; NMN C11H14N2O8P; Nitrite; Nitrate; O2; Octadecanoate (n-C18:0); Ornithine; phe-L; Phosphate; Phenylpropanoate; Putrescine; rib-D; L-Rhamnose; sbt-D; ser-D; ser-L; Spermidine; Succinate; Taurine C2H7NO3S; Thiamin; thr-L; Thymidine C10H14N2O5; Trimethylamine N-oxide; Trehalose; Tetradecanoate (n-C14:0); tyr-L; Uracil; Urea CH4N2O; Uridine; val-L; Xanthine; Xanthosine; xyl-D.